A KEGG organism pathway
Organism: Streptomyces tubbatahanensis (Prokaryotes > Bacteria > Actinomycetota > Streptomyces) (part 1 of 2)
Projected from a reference pathway through KEGG orthologs, so not all of it need apply to this organism.

Reaction sequence 1
1. beta-D-Glucose 6-phosphate <=> D-Glucono-1,5-lactone 6-phosphate. beta-D-Glucose 6-phosphate + NADP+ <=> D-Glucono-1,5-lactone 6-phosphate + NADPH + H+ (R02736, EC 1.1.1.363, 1.1.1.49). Catalysed by glucose-6-phosphate 1-dehydrogenase: zwf (MMF93_07570). Alternatively: beta-D-Glucose 6-phosphate + NAD+ <=> D-Glucono-1,5-lactone 6-phosphate + NADH + H+ (R10907, EC 1.1.1.363). Catalysed by glucose-6-phosphate 1-dehydrogenase: zwf.
2. D-Glucono-1,5-lactone 6-phosphate <=> 6-Phospho-D-gluconate. D-Glucono-1,5-lactone 6-phosphate + H2O <=> 6-Phospho-D-gluconate (R02035, EC 3.1.1.31). Catalysed by 6-phosphogluconolactonase: pgl (MMF93_07580).
3. 6-Phospho-D-gluconate <=> D-Ribulose 5-phosphate. 6-Phospho-D-gluconate + NADP+ <=> D-Ribulose 5-phosphate + CO2 + NADPH + H+ (R01528, EC 1.1.1.44). Catalysed by 6-phosphogluconate dehydrogenase: gndA (MMF93_04525), gnd (MMF93_16715). Alternatively: 6-Phospho-D-gluconate + NAD+ <=> D-Ribulose 5-phosphate + CO2 + NADH + H+ (R10221, EC 1.1.1.343). Catalysed by 6-phosphogluconate dehydrogenase: gndA, gnd.
4. D-Ribulose 5-phosphate <=> D-Xylulose 5-phosphate (R01529, EC 5.1.3.1). Catalysed by ribulose-phosphate 3-epimerase: rpe (MMF93_04980).
5. From the product of step 3: D-Ribulose 5-phosphate <=> D-Ribose 5-phosphate. D-Ribose 5-phosphate <=> D-Ribulose 5-phosphate (R01056, EC 5.3.1.6). Catalysed by ribose 5-phosphate isomerase B: MMF93_11265, MMF93_19235.
6. D-Ribose 5-phosphate + D-Xylulose 5-phosphate <=> Sedoheptulose 7-phosphate + D-Glyceraldehyde 3-phosphate. Sedoheptulose 7-phosphate + D-Glyceraldehyde 3-phosphate <=> D-Ribose 5-phosphate + D-Xylulose 5-phosphate (R01641, EC 2.2.1.1). Catalysed by transketolase: tkt (MMF93_07560).
7. Sedoheptulose 7-phosphate + D-Glyceraldehyde 3-phosphate <=> D-Erythrose 4-phosphate + D-Fructose 6-phosphate (R08575, EC 2.2.1.2). Catalysed by transaldolase: tal (MMF93_07565).
8. D-Erythrose 4-phosphate + D-Xylulose 5-phosphate <=> D-Fructose 6-phosphate + D-Glyceraldehyde 3-phosphate. D-Fructose 6-phosphate + D-Glyceraldehyde 3-phosphate <=> D-Erythrose 4-phosphate + D-Xylulose 5-phosphate (R01067, EC 2.2.1.1). Catalysed by transketolase: tkt.
9. D-Fructose 6-phosphate <=> alpha-D-Glucose 6-phosphate. alpha-D-Glucose 6-phosphate <=> D-Fructose 6-phosphate (R13199, EC 5.3.1.9). Catalysed by glucose-6-phosphate isomerase: pgi (MMF93_07585).
10. alpha-D-Glucose 6-phosphate <=> beta-D-Glucose 6-phosphate (R02739, EC 5.3.1.9). Catalysed by glucose-6-phosphate isomerase: pgi.

Reaction sequence 2
1. L-Aspartate <=> 4-Phospho-L-aspartate. ATP + L-Aspartate <=> ADP + 4-Phospho-L-aspartate (R00480, EC 2.7.2.4). Catalysed by aspartate kinase: MMF93_17920.
2. 4-Phospho-L-aspartate <=> L-Aspartate 4-semialdehyde. L-Aspartate 4-semialdehyde + Orthophosphate + NADP+ <=> 4-Phospho-L-aspartate + NADPH + H+ (R02291, EC 1.2.1.11). Catalysed by aspartate-semialdehyde dehydrogenase: MMF93_06735.
3. L-Aspartate 4-semialdehyde <=> L-2,4-Diaminobutanoate. L-Glutamate + L-Aspartate 4-semialdehyde <=> 2-Oxoglutarate + L-2,4-Diaminobutanoate (R06977, EC 2.6.1.76). Catalysed by diaminobutyrate-2-oxoglutarate transaminase: ectB (MMF93_07315).
4. L-2,4-Diaminobutanoate <=> N(gamma)-Acetyldiaminobutyrate. L-2,4-Diaminobutanoate + Acetyl-CoA <=> N(gamma)-Acetyldiaminobutyrate + CoA (R06978, EC 2.3.1.178). Catalysed by L-2,4-diaminobutyric acid acetyltransferase: ectA (MMF93_07310).
5. N(gamma)-Acetyldiaminobutyrate <=> Ectoine. N(gamma)-Acetyldiaminobutyrate <=> H2O + Ectoine (R06979, EC 4.2.1.108). Catalysed by L-ectoine synthase: MMF93_07320.

Reaction sequence 3
1. Sulfate <=> Adenylyl sulfate. ATP + Sulfate <=> Diphosphate + Adenylyl sulfate (R00529, EC 2.7.7.4). Catalysed by sulfate adenylyltransferase subunit 1: MMF93_26345; sulfate adenylyltransferase subunit 2: cysD (MMF93_26350).
2. Adenylyl sulfate <=> 3'-Phosphoadenylyl sulfate. ATP + Adenylyl sulfate <=> ADP + 3'-Phosphoadenylyl sulfate (R00509, EC 2.7.1.25). Catalysed by adenylylsulfate kinase: cysC (MMF93_26355).
3. 3'-Phosphoadenylyl sulfate <=> Sulfite. Thioredoxin + 3'-Phosphoadenylyl sulfate <=> Thioredoxin disulfide + Sulfite + Adenosine 3',5'-bisphosphate (R02021, EC 1.8.4.8). Catalysed by phosphoadenosine phosphosulfate reductase: MMF93_26360.
4. Sulfite <=> Hydrogen sulfide. Hydrogen sulfide + 6 Oxidized ferredoxin + 3 H2O <=> Sulfite + 6 Reduced ferredoxin + 6 H+ (R00859, EC 1.8.7.1). Catalysed by sulfite reductase (ferredoxin): MMF93_26370.

Reaction sequence 4
1. Acetyl-CoA <=> Acetyl phosphate. Acetyl-CoA + Orthophosphate <=> CoA + Acetyl phosphate (R00230, EC 2.3.1.8). Catalysed by phosphate acetyltransferase: pta (MMF93_23305).
2. Acetyl phosphate <=> Acetate. ATP + Acetate <=> ADP + Acetyl phosphate (R00315, EC 2.7.2.1). Catalysed by acetate kinase: MMF93_23300.

Reaction sequence 5
1. Phosphoenolpyruvate + CO2 <=> Oxaloacetate. Orthophosphate + Oxaloacetate <=> H2O + Phosphoenolpyruvate + CO2 (R00345, EC 4.1.1.31). Catalysed by phosphoenolpyruvate carboxylase: ppc (MMF93_13790).
2. Oxaloacetate <=> (S)-Malate. (S)-Malate + NAD+ <=> Oxaloacetate + NADH + H+ (R00342, EC 1.1.1.37). Catalysed by malate dehydrogenase: MMF93_20350.

Reaction sequence 6 (genes listed for only part of it)
1. Acetyl-CoA <=> Pyruvate. 2 Reduced ferredoxin + Acetyl-CoA + CO2 + 2 H+ <=> 2 Oxidized ferredoxin + Pyruvate + CoA (R01196, EC 1.2.7.11). Catalysed by 2-oxoglutarate/2-oxoacid ferredoxin oxidoreductase subunit alpha: MMF93_19435; 2-oxoglutarate/2-oxoacid ferredoxin oxidoreductase subunit beta: MMF93_19430.
2. Pyruvate <=> Phosphoenolpyruvate. ATP + Pyruvate + Orthophosphate <=> AMP + Phosphoenolpyruvate + Diphosphate (R00206, EC 2.7.9.1). Catalysed by pyruvate, orthophosphate dikinase: ppdK (MMF93_10650).
3. Phosphoenolpyruvate <=> Oxaloacetate. Reaction R00345 (ppc), as in step 1 of reaction sequence 5.
4. Oxaloacetate <=> (S)-Malate. Reaction R00342 (MMF93_20350), as in step 2 of reaction sequence 5.
5. (S)-Malate <=> Fumarate. (S)-Malate <=> Fumarate + H2O (R01082, EC 4.2.1.2). Catalysed by fumarate hydratase, class I: MMF93_21350; fumarate hydratase, class II: MMF93_21340.
6. Fumarate <=> Succinate. Quinone + Succinate <=> Hydroquinone + Fumarate (R02164, EC 1.3.5.1). Catalysed by succinate dehydrogenase flavoprotein subunit: MMF93_08320, sdhA (MMF93_20585), MMF93_21555; succinate dehydrogenase iron-sulfur subunit: MMF93_08325, MMF93_20580, MMF93_21550; succinate dehydrogenase cytochrome b subunit: MMF93_08315, sdhC (MMF93_20595); succinate dehydrogenase membrane anchor subunit: MMF93_20590.
7. Succinate <=> Succinyl-CoA. ATP + Succinate + CoA <=> ADP + Orthophosphate + Succinyl-CoA (R00405, EC 6.2.1.5). Catalysed by succinyl-CoA synthetase alpha subunit: sucD (MMF93_20285); succinyl-CoA synthetase beta subunit: sucC (MMF93_20280).
8. Succinyl-CoA <=> 2-Oxoglutarate. 2 Reduced ferredoxin + Succinyl-CoA + CO2 + 2 H+ <=> 2 Oxidized ferredoxin + 2-Oxoglutarate + CoA (R01197, EC 1.2.7.11, 1.2.7.3). Catalysed by 2-oxoglutarate/2-oxoacid ferredoxin oxidoreductase subunit alpha: MMF93_19435; 2-oxoglutarate/2-oxoacid ferredoxin oxidoreductase subunit beta: MMF93_19430.
9. 2-Oxoglutarate <=> Isocitrate. Isocitrate + NADP+ <=> 2-Oxoglutarate + CO2 + NADPH + H+ (R00267, EC 1.1.1.42). Catalysed by isocitrate dehydrogenase: MMF93_09155.
10. Isocitrate <=> cis-Aconitate. Isocitrate <=> cis-Aconitate + H2O (R01900, EC 4.2.1.3). Catalysed by aconitate hydratase: acnA (MMF93_26035), MMF93_31285.
11. cis-Aconitate <=> Citrate. Citrate <=> cis-Aconitate + H2O (R01325, EC 4.2.1.3). Catalysed by aconitate hydratase: acnA, MMF93_31285.
12. Citrate <=> (3S)-Citryl-CoA. Reaction R01322. No gene is listed for this step.
13. (3S)-Citryl-CoA <=> Oxaloacetate + Acetyl-CoA. Reaction R00354. No gene is listed for this step.

Reaction sequence 7 (genes listed for only part of it)
1. CO2 + D-Ribulose 1,5-bisphosphate <=> 3-Phospho-D-glycerate. Reaction R00024. No gene is listed for this step.
2. 3-Phospho-D-glycerate <=> 3-Phospho-D-glyceroyl phosphate. ATP + 3-Phospho-D-glycerate <=> ADP + 3-Phospho-D-glyceroyl phosphate (R01512, EC 2.7.2.3). Catalysed by phosphoglycerate kinase: MMF93_07605.
3. 3-Phospho-D-glyceroyl phosphate <=> D-Glyceraldehyde 3-phosphate. D-Glyceraldehyde 3-phosphate + Orthophosphate + NAD+ <=> 3-Phospho-D-glyceroyl phosphate + NADH + H+ (R01061, EC 1.2.1.12). Catalysed by glyceraldehyde 3-phosphate dehydrogenase (phosphorylating): gap (MMF93_00475), gap (MMF93_07610), MMF93_09160.
4. D-Glyceraldehyde 3-phosphate <=> Glycerone phosphate (R01015, EC 5.3.1.1). Catalysed by triosephosphate isomerase (TIM): tpiA (MMF93_07600).
5. D-Glyceraldehyde 3-phosphate + Glycerone phosphate <=> D-Fructose 1,6-bisphosphate. D-Fructose 1,6-bisphosphate <=> Glycerone phosphate + D-Glyceraldehyde 3-phosphate (R01068, EC 4.1.2.13). Catalysed by fructose-bisphosphate aldolase, class II: fbaA (MMF93_17440), MMF93_28605.
6. D-Fructose 1,6-bisphosphate <=> D-Fructose 6-phosphate. D-Fructose 1,6-bisphosphate + H2O <=> D-Fructose 6-phosphate + Orthophosphate (R00762, EC 3.1.3.11). Catalysed by fructose-1,6-bisphosphatase II: glpX (MMF93_21365).
7. D-Fructose 6-phosphate + D-Glyceraldehyde 3-phosphate <=> D-Erythrose 4-phosphate + D-Xylulose 5-phosphate. Reaction R01067 (tkt), as in step 8 of reaction sequence 1.
8. D-Erythrose 4-phosphate + Glycerone phosphate <=> Sedoheptulose 1,7-bisphosphate. Sedoheptulose 1,7-bisphosphate <=> Glycerone phosphate + D-Erythrose 4-phosphate (R01829, EC 4.1.2.13). Catalysed by fructose-bisphosphate aldolase, class II: fbaA, MMF93_28605.
9. From the product of step 7: D-Erythrose 4-phosphate + D-Fructose 6-phosphate <=> Sedoheptulose 7-phosphate + D-Glyceraldehyde 3-phosphate. Reaction R08575 (tal), as in step 7 of reaction sequence 1.
10. From the product of step 8: Sedoheptulose 1,7-bisphosphate <=> Sedoheptulose 7-phosphate. Reaction R01845. No gene is listed for this step.
11. Sedoheptulose 7-phosphate + D-Glyceraldehyde 3-phosphate <=> D-Ribose 5-phosphate + D-Xylulose 5-phosphate. Reaction R01641 (tkt), as in step 6 of reaction sequence 1.
12. D-Ribose 5-phosphate <=> D-Ribulose 5-phosphate. Reaction R01056 (MMF93_11265, MMF93_19235), as in step 5 of reaction sequence 1.
13. From the product of step 11: D-Xylulose 5-phosphate <=> D-Ribulose 5-phosphate. Reaction R01529 (rpe), as in step 4 of reaction sequence 1.
14. D-Ribulose 5-phosphate <=> D-Ribulose 1,5-bisphosphate. Reaction R01523. No gene is listed for this step.

Reaction sequence 8 (genes listed for only part of it)
1. L-Lysine <=> 5-Aminopentanamide. L-Lysine + Oxygen <=> 5-Aminopentanamide + CO2 + H2O (R00449, EC 1.13.12.2). Catalysed by lysine 2-monooxygenase: MMF93_04935.
2. 5-Aminopentanamide <=> 5-Aminopentanoate. 5-Aminopentanamide + H2O <=> 5-Aminopentanoate + Ammonia (R02273, EC 3.5.1.30). Catalysed by 5-aminopentanamidase: MMF93_01615, MMF93_04940.
3. 5-Aminopentanoate <=> 5-Oxopentanoate. 5-Aminopentanoate + 2-Oxoglutarate <=> 5-Oxopentanoate + L-Glutamate (R02274, EC 2.6.1.48). Catalysed by 4-aminobutyrate aminotransferase / (S)-3-amino-2-methylpropionate transaminase / 5-aminovalerate transaminase: gabT (MMF93_24690).
4. 5-Oxopentanoate <=> Glutarate. 5-Oxopentanoate + NAD+ + H2O <=> Glutarate + NADH + H+ (R02401, EC 1.2.1.20). Catalysed by succinate-semialdehyde dehydrogenase / glutarate-semialdehyde dehydrogenase: MMF93_20110, MMF93_29930.
5. Glutarate + 2-Oxoglutarate <=> (S)-2-Hydroxyglutarate + Succinate. Reaction R12216. No gene is listed for this step.
6. (S)-2-Hydroxyglutarate <=> 2-Oxoglutarate. (S)-2-Hydroxyglutarate + Quinone <=> 2-Oxoglutarate + Hydroquinone (R12217, EC 1.1.5.13). Catalysed by (S)-2-hydroxyglutarate dehydrogenase: lhgO (MMF93_15660).
7. From the product of step 4: Glutarate <=> Glutaryl-CoA. Reaction R13035. No gene is listed for this step.
8. Glutaryl-CoA <=> Crotonoyl-CoA. Glutaryl-CoA + Electron-transferring flavoprotein <=> Crotonoyl-CoA + Reduced electron-transferring flavoprotein + CO2 (R02488, EC 1.3.8.6). Catalysed by glutaryl-CoA dehydrogenase: MMF93_06755.
9. Crotonoyl-CoA <=> (S)-3-Hydroxybutanoyl-CoA. (S)-3-Hydroxybutanoyl-CoA <=> Crotonoyl-CoA + H2O (R03026, EC 4.2.1.17). Catalysed by enoyl-CoA hydratase: MMF93_23410; 3-hydroxyacyl-CoA dehydrogenase / enoyl-CoA hydratase / 3-hydroxybutyryl-CoA epimerase: MMF93_28635.
10. (S)-3-Hydroxybutanoyl-CoA <=> Acetoacetyl-CoA. (S)-3-Hydroxybutanoyl-CoA + NAD+ <=> Acetoacetyl-CoA + NADH + H+ (R01975, EC 1.1.1.35). Catalysed by 3-hydroxyacyl-CoA dehydrogenase / enoyl-CoA hydratase / 3-hydroxybutyryl-CoA epimerase: MMF93_28635.
11. Acetoacetyl-CoA <=> Acetyl-CoA. 2 Acetyl-CoA <=> CoA + Acetoacetyl-CoA (R00238, EC 2.3.1.16, 2.3.1.9). Catalysed by acetyl-CoA C-acetyltransferase: MMF93_04335, MMF93_10170, MMF93_13560, MMF93_19105, MMF93_22500, MMF93_23160, MMF93_28630, MMF93_29310, MMF93_31695; acetyl-CoA acyltransferase: MMF93_10000, MMF93_26150.

Reaction sequence 9 (genes listed for only part of it)
1. Phenylacetic acid <=> Phenylacetyl-CoA. ATP + Phenylacetic acid + CoA <=> AMP + Diphosphate + Phenylacetyl-CoA (R02539, EC 6.2.1.30). Catalysed by phenylacetate-CoA ligase: paaF (MMF93_28410).
2. Phenylacetyl-CoA <=> 2-(1,2-Epoxy-1,2-dihydrophenyl)acetyl-CoA. Phenylacetyl-CoA + Oxygen + NADPH + H+ <=> 2-(1,2-Epoxy-1,2-dihydrophenyl)acetyl-CoA + H2O + NADP+ (R09838, EC 1.14.13.149). Catalysed by ring-1,2-phenylacetyl-CoA epoxidase subunit PaaA: paaA (MMF93_16915); ring-1,2-phenylacetyl-CoA epoxidase subunit PaaB: paaB (MMF93_16910); ring-1,2-phenylacetyl-CoA epoxidase subunit PaaC: paaC (MMF93_16905); ring-1,2-phenylacetyl-CoA epoxidase subunit PaaD: paaJ (MMF93_16900); ring-1,2-phenylacetyl-CoA epoxidase subunit PaaE: MMF93_16895.
3. 2-(1,2-Epoxy-1,2-dihydrophenyl)acetyl-CoA <=> 2-Oxepin-2(3H)-ylideneacetyl-CoA (R09837, EC 5.3.3.18). Catalysed by 2-(1,2-epoxy-1,2-dihydrophenyl)acetyl-CoA isomerase: MMF93_14405, MMF93_21760.
4. 2-Oxepin-2(3H)-ylideneacetyl-CoA <=> 3-Oxo-5,6-dehydrosuberyl-CoA semialdehyde. Reaction R09836. No gene is listed for this step.
5. 3-Oxo-5,6-dehydrosuberyl-CoA semialdehyde <=> 3-Oxo-5,6-dehydrosuberyl-CoA. Reaction R09820. No gene is listed for this step.
6. 3-Oxo-5,6-dehydrosuberyl-CoA <=> 5-Carboxy-2-pentenoyl-CoA. 3-Oxo-5,6-dehydrosuberyl-CoA + CoA <=> 5-Carboxy-2-pentenoyl-CoA + Acetyl-CoA (R09839, EC 2.3.1.223). Catalysed by 2-(1,2-epoxy-1,2-dihydrophenyl)acetyl-CoA isomerase: MMF93_14405, MMF93_21760.
7. 5-Carboxy-2-pentenoyl-CoA <=> (3S)-3-Hydroxyadipyl-CoA. 5-Carboxy-2-pentenoyl-CoA + H2O <=> (3S)-3-Hydroxyadipyl-CoA (R06942, EC 4.2.1.17). Catalysed by enoyl-CoA hydratase: MMF93_23410; 3-hydroxyacyl-CoA dehydrogenase / enoyl-CoA hydratase / 3-hydroxybutyryl-CoA epimerase: MMF93_28635.
8. (3S)-3-Hydroxyadipyl-CoA <=> 3-Oxoadipyl-CoA. (3S)-3-Hydroxyadipyl-CoA + NAD+ <=> 3-Oxoadipyl-CoA + NADH + H+ (R06941, EC 1.1.1.157, 1.1.1.35). Catalysed by 3-hydroxybutyryl-CoA dehydrogenase: MMF93_05625, MMF93_23070, MMF93_27350, MMF93_29320; 3-hydroxyacyl-CoA dehydrogenase / enoyl-CoA hydratase / 3-hydroxybutyryl-CoA epimerase: MMF93_28635.
9. 3-Oxoadipyl-CoA <=> Succinyl-CoA. Succinyl-CoA + Acetyl-CoA <=> CoA + 3-Oxoadipyl-CoA (R00829, EC 2.3.1.16). Catalysed by acetyl-CoA acyltransferase: MMF93_10000, MMF93_26150.

Reaction sequence 10
1. 5-Amino-6-(1-D-ribitylamino)uracil <=> 5-Amino-5-(4-hydroxybenzyl)-6-(D-ribitylimino)-5,6-dihydrouracil. 5-Amino-6-(1-D-ribitylamino)uracil + L-Tyrosine + S-Adenosyl-L-methionine <=> 5-Amino-5-(4-hydroxybenzyl)-6-(D-ribitylimino)-5,6-dihydrouracil + Iminoglycine + L-Methionine + 5'-Deoxyadenosine (R12161, EC 2.5.1.147). Catalysed by FO synthase: MMF93_14250.
2. 5-Amino-5-(4-hydroxybenzyl)-6-(D-ribitylimino)-5,6-dihydrouracil <=> 7,8-Didemethyl-8-hydroxy-5-deazariboflavin. 5-Amino-5-(4-hydroxybenzyl)-6-(D-ribitylimino)-5,6-dihydrouracil + S-Adenosyl-L-methionine <=> 7,8-Didemethyl-8-hydroxy-5-deazariboflavin + Ammonia + L-Methionine + 5'-Deoxyadenosine (R12162, EC 4.3.1.32). Catalysed by FO synthase: MMF93_14250.
3. New starting compound: (2S)-2-Phospholactate <=> (2S)-Lactyl-2-diphospho-5'-guanosine. (2S)-2-Phospholactate + GTP <=> (2S)-Lactyl-2-diphospho-5'-guanosine + Diphosphate (R09397, EC 2.7.7.68). Catalysed by 2-phospho-L-lactate/phosphoenolpyruvate guanylyltransferase: cofC (MMF93_24260).
4. (2S)-Lactyl-2-diphospho-5'-guanosine + 7,8-Didemethyl-8-hydroxy-5-deazariboflavin <=> Coenzyme F420-0. 7,8-Didemethyl-8-hydroxy-5-deazariboflavin + (2S)-Lactyl-2-diphospho-5'-guanosine <=> Coenzyme F420-0 + GMP (R09398, EC 2.7.8.28). Catalysed by LPPG:FO 2-phospho-L-lactate transferase: cofD (MMF93_13295).
5. Coenzyme F420-0 <=> Coenzyme F420-1. Coenzyme F420-0 + GTP + L-Glutamate <=> Coenzyme F420-1 + GDP + Orthophosphate (R09399, EC 6.3.2.31). Catalysed by dehydro coenzyme F420 reductase / coenzyme F420-0:L-glutamate ligase / coenzyme F420-1:gamma-L-glutamate ligase: MMF93_13300.
6. Coenzyme F420-1 <=> Coenzyme F420. Coenzyme F420-1 + GTP + L-Glutamate <=> Coenzyme F420 + GDP + Orthophosphate (R09400, EC 6.3.2.34). Catalysed by dehydro coenzyme F420 reductase / coenzyme F420-0:L-glutamate ligase / coenzyme F420-1:gamma-L-glutamate ligase: MMF93_13300.

Reaction sequence 11 (genes listed for only part of it)
1. D-Gluconic acid <=> 2-Dehydro-3-deoxy-D-gluconate. Reaction R01538. No gene is listed for this step.
2. 2-Dehydro-3-deoxy-D-gluconate <=> 2-Dehydro-3-deoxy-6-phospho-D-gluconate. ATP + 2-Dehydro-3-deoxy-D-gluconate <=> ADP + 2-Dehydro-3-deoxy-6-phospho-D-gluconate (R01541, EC 2.7.1.45). Catalysed by 2-dehydro-3-deoxygluconokinase: MMF93_01805, MMF93_21145, MMF93_26775.
3. 2-Dehydro-3-deoxy-6-phospho-D-gluconate <=> D-Glyceraldehyde 3-phosphate + Pyruvate (R05605, EC 4.1.2.14). Catalysed by 2-dehydro-3-deoxyphosphogluconate aldolase / (4S)-4-hydroxy-2-oxoglutarate aldolase: eda (MMF93_09945), MMF93_21050, eda (MMF93_26780), MMF93_32100.
4. D-Glyceraldehyde 3-phosphate <=> 3-Phospho-D-glyceroyl phosphate. Reaction R01061 (gap, MMF93_09160), as in step 3 of reaction sequence 7.
5. 3-Phospho-D-glyceroyl phosphate <=> 3-Phospho-D-glycerate. Reaction R01512 (MMF93_07605), as in step 2 of reaction sequence 7.

Reaction sequence 12 (genes listed for only part of it)
1. Nitrate <=> Nitrite. Nitrite + Acceptor + H2O <=> Nitrate + Reduced acceptor (R00798, EC 1.7.99.-). Catalysed by nitrate reductase / nitrite oxidoreductase, alpha subunit: MMF93_28225; nitrate reductase / nitrite oxidoreductase, beta subunit: narH (MMF93_28220); nitrate reductase gamma subunit: narI (MMF93_28210). Alternatively: Nitrate + Hydroquinone <=> Nitrite + Quinone + H2O (R09497, EC 1.7.5.1). Catalysed by nitrate reductase / nitrite oxidoreductase, alpha subunit: MMF93_28225; nitrate reductase / nitrite oxidoreductase, beta subunit: narH; nitrate reductase gamma subunit: narI.
2. Nitrite <=> Ammonia. Reaction R00787 or R05712. No gene is listed for this step.

Further reactions
- Acetyl-CoA <=> Malonyl-CoA. ATP + Acetyl-CoA + HCO3- <=> ADP + Orthophosphate + Malonyl-CoA (R00742, EC 6.4.1.2). Catalysed by acetyl-CoA/propionyl-CoA/long-chain acyl-CoA carboxylase, biotin carboxylase, biotin carboxyl carrier protein: MMF93_20925.
- 3-Hydroxypropionyl-CoA <=> Propenoyl-CoA. 3-Hydroxypropionyl-CoA <=> Propenoyl-CoA + H2O (R03045, EC 4.2.1.17). Catalysed by enoyl-CoA hydratase: MMF93_23410; 3-hydroxyacyl-CoA dehydrogenase / enoyl-CoA hydratase / 3-hydroxybutyryl-CoA epimerase: MMF93_28635.
- Propanoyl-CoA <=> (S)-Methylmalonyl-CoA. ATP + Propanoyl-CoA + HCO3- <=> ADP + Orthophosphate + (S)-Methylmalonyl-CoA (R01859, EC 6.4.1.3). Catalysed by acetyl-CoA/propionyl-CoA/long-chain acyl-CoA carboxylase, biotin carboxylase, biotin carboxyl carrier protein: MMF93_20925; propionyl-CoA/long-chain acyl-CoA carboxylase carboxyl transferase subunit: MMF93_20950; acyl-CoA carboxylase epsilon subunit: MMF93_20945.
- (S)-Methylmalonyl-CoA <=> (R)-Methylmalonyl-CoA. (R)-Methylmalonyl-CoA <=> (S)-Methylmalonyl-CoA (R02765, EC 5.1.99.1). Catalysed by methylmalonyl-CoA/ethylmalonyl-CoA epimerase: mce (MMF93_23155).
- (R)-Methylmalonyl-CoA <=> Succinyl-CoA (R00833, EC 5.4.99.2). Catalysed by methylmalonyl-CoA mutase: scpA (MMF93_28350), MMF93_28355.
- 2-Hydroxy-2,4-pentadienoate <=> 4-Hydroxy-2-oxopentanoate. 2-Hydroxy-2,4-pentadienoate + H2O <=> 4-Hydroxy-2-oxopentanoate (R02601, EC 4.2.1.80). Catalysed by 2-keto-4-pentenoate hydratase: MMF93_22405.
- 4-Hydroxy-2-oxopentanoate <=> Pyruvate + Acetaldehyde. Acetaldehyde + Pyruvate <=> 4-Hydroxy-2-oxopentanoate (R00750, EC 4.1.3.39). Catalysed by 4-hydroxy 2-oxovalerate aldolase: dmpG (MMF93_22415).
- Acetaldehyde <=> Acetyl-CoA. Acetaldehyde + CoA + NAD+ <=> Acetyl-CoA + NADH + H+ (R00228, EC 1.2.1.10). Catalysed by acetaldehyde dehydrogenase: MMF93_22410.
- (R)-2-Hydroxybutane-1,2,4-tricarboxylate <=> (Z)-But-1-ene-1,2,4-tricarboxylate. (R)-2-Hydroxybutane-1,2,4-tricarboxylate <=> (Z)-But-1-ene-1,2,4-tricarboxylate + H2O (R03444, EC 4.2.1.114). Catalysed by methanogen homoaconitase small subunit: MMF93_32380.
- (Z)-But-1-ene-1,2,4-tricarboxylate <=> Homoisocitrate. Homoisocitrate <=> (Z)-But-1-ene-1,2,4-tricarboxylate + H2O (R04371, EC 4.2.1.114). Catalysed by methanogen homoaconitase small subunit: MMF93_32380.
- (R)-2-Hydroxybutane-1,2,4-tricarboxylate <=> Homoisocitrate (R09720, EC 4.2.1.114). Catalysed by methanogen homoaconitase small subunit: MMF93_32380.
- (R)-(Homo)2-citrate <=> cis-(Homo)2-aconitate. (R)-(Homo)2-citrate <=> cis-(Homo)2-aconitate + H2O (R10392, EC 4.2.1.114). Catalysed by methanogen homoaconitase small subunit: MMF93_32380.
- cis-(Homo)2-aconitate <=> (-)-threo-Iso(homo)2-citrate. cis-(Homo)2-aconitate + H2O <=> (-)-threo-Iso(homo)2-citrate (R10393, EC 4.2.1.114). Catalysed by methanogen homoaconitase small subunit: MMF93_32380.
- (R)-(Homo)2-citrate <=> (-)-threo-Iso(homo)2-citrate (R10391, EC 4.2.1.114). Catalysed by methanogen homoaconitase small subunit: MMF93_32380.
- (R)-(Homo)3-citrate <=> cis-(Homo)3-aconitate. (R)-(Homo)3-citrate <=> cis-(Homo)3-aconitate + H2O (R10395, EC 4.2.1.114). Catalysed by methanogen homoaconitase small subunit: MMF93_32380.
- cis-(Homo)3-aconitate <=> (-)-threo-Iso(homo)3-citrate. cis-(Homo)3-aconitate + H2O <=> (-)-threo-Iso(homo)3-citrate (R10396, EC 4.2.1.114). Catalysed by methanogen homoaconitase small subunit: MMF93_32380.
- (R)-(Homo)3-citrate <=> (-)-threo-Iso(homo)3-citrate (R10394, EC 4.2.1.114). Catalysed by methanogen homoaconitase small subunit: MMF93_32380.
- (2S)-Ethylmalonyl-CoA <=> (2R)-Ethylmalonyl-CoA (R09979, EC 5.1.99.1). Catalysed by methylmalonyl-CoA/ethylmalonyl-CoA epimerase: mce.
- (2R)-Ethylmalonyl-CoA <=> (2S)-Methylsuccinyl-CoA (R09292, EC 5.4.99.63). Catalysed by ethylmalonyl-CoA mutase: MMF93_27330.
- Oxaloacetate + Acetyl-CoA <=> Citrate. Citrate + CoA <=> Acetyl-CoA + H2O + Oxaloacetate (R00351, EC 2.3.3.1). Catalysed by citrate synthase: MMF93_11905, MMF93_14545.
- Isocitrate <=> Oxalosuccinate. Isocitrate + NADP+ <=> Oxalosuccinate + NADPH + H+ (R01899, EC 1.1.1.42). Catalysed by isocitrate dehydrogenase: MMF93_09155.
- Oxalosuccinate <=> 2-Oxoglutarate. Oxalosuccinate <=> 2-Oxoglutarate + CO2 (R00268, EC 1.1.1.42). Catalysed by isocitrate dehydrogenase: MMF93_09155.
- 2-Oxoglutarate <=> L-Glutamate. L-Glutamate + NADP+ + H2O <=> 2-Oxoglutarate + Ammonia + NADPH + H+ (R00248, EC 1.4.1.13, 1.4.1.4). Catalysed by glutamate dehydrogenase (NADP+): gdhA (MMF93_29950); glutamate synthase (NADPH) large chain: gltB (MMF93_08145); glutamate synthase (NADPH) small chain: MMF93_08140.
- Glycine <=> L-Serine. 5,10-Methylenetetrahydrofolate + Glycine + H2O <=> Tetrahydrofolate + L-Serine (R00945, EC 2.1.2.1). Catalysed by glycine hydroxymethyltransferase: MMF93_23740.
- D-Glycerate <=> 2-Phospho-D-glycerate. D-Glycerate + ATP <=> 2-Phospho-D-glycerate + ADP (R08572, EC 2.7.1.165). Catalysed by glycerate 2-kinase: MMF93_27300.
- 2-Phospho-D-glycerate <=> Phosphoenolpyruvate. 2-Phospho-D-glycerate <=> Phosphoenolpyruvate + H2O (R00658, EC 4.2.1.11). Catalysed by enolase 1/2/3: eno (MMF93_06215), eno (MMF93_13670).
- trans-Cinnamate <=> cis-3-(3-Carboxyethenyl)-3,5-cyclohexadiene-1,2-diol. trans-Cinnamate + Oxygen + NADH + H+ <=> cis-3-(3-Carboxyethenyl)-3,5-cyclohexadiene-1,2-diol + NAD+ (R06783, EC 1.14.12.19). Catalysed by 3-phenylpropionate/trans-cinnamate dioxygenase ferredoxin reductase component: MMF93_08645, MMF93_10580; 3-phenylpropionate/trans-cinnamate dioxygenase ferredoxin component: MMF93_07515, MMF93_29595.
- Acetate <=> Acetyl-CoA. ATP + Acetate + CoA <=> AMP + Diphosphate + Acetyl-CoA (R00235, EC 6.2.1.1). Catalysed by acetyl-CoA synthetase: MMF93_26605, MMF93_30865.
- 10-Formyltetrahydrofolate <=> 5,10-Methenyltetrahydrofolate. 5,10-Methenyltetrahydrofolate + H2O <=> 10-Formyltetrahydrofolate + H+ (R01655, EC 3.5.4.9). Catalysed by methylenetetrahydrofolate dehydrogenase (NADP+) / methenyltetrahydrofolate cyclohydrolase: MMF93_20335.
- 5,10-Methenyltetrahydrofolate <=> 5,10-Methylenetetrahydrofolate. 5,10-Methylenetetrahydrofolate + NADP+ <=> 5,10-Methenyltetrahydrofolate + NADPH (R01220, EC 1.5.1.5). Catalysed by methylenetetrahydrofolate dehydrogenase (NADP+) / methenyltetrahydrofolate cyclohydrolase: MMF93_20335.
- 5,10-Methylenetetrahydrofolate <=> 5-Methyltetrahydrofolate. 5-Methyltetrahydrofolate + NAD+ <=> 5,10-Methylenetetrahydrofolate + NADH + H+ (R07168, EC 1.5.1.54). Catalysed by methylenetetrahydrofolate reductase (NADH): metF (MMF93_08630).
- Maleic acid <=> Fumarate (R01087, EC 5.2.1.1). Catalysed by maleate isomerase: MMF93_12165.
- (2R)-3-Sulfolactate <=> 3-Sulfopyruvate. (2R)-3-Sulfolactate + NAD+ <=> 3-Sulfopyruvate + NADH + H+ (R07136, EC 1.1.1.37). Catalysed by malate dehydrogenase: MMF93_20350.
- D-Galactonate <=> 2-Dehydro-3-deoxy-D-galactonate. D-Galactonate <=> 2-Dehydro-3-deoxy-D-galactonate + H2O (R03033, EC 4.2.1.6). Catalysed by galactonate dehydratase: dgoD (MMF93_06185), MMF93_06290.
- Cyclohexane-1-carboxylate <=> Cyclohexane-1-carbonyl-CoA. Cyclohexane-1-carboxylate + CoA + ATP <=> Cyclohexane-1-carbonyl-CoA + AMP + Diphosphate (R05620, EC 6.2.1.-). Catalysed by cyclohexanecarboxylate-CoA ligase: aroA (MMF93_28525).
- Ascorbate <=> L-Ascorbate 6-phosphate. Protein N(pi)-phospho-L-histidine + Ascorbate <=> Protein histidine + L-Ascorbate 6-phosphate (R07671, EC 2.7.1.194). Catalysed by ascorbate PTS system EIIA or EIIAB component: MMF93_29890; ascorbate PTS system EIIC component: MMF93_29895.
- 3-Oxopropanoate <=> Acetyl-CoA. 3-Oxopropanoate + CoA + NAD+ <=> Acetyl-CoA + CO2 + NADH + H+ (R00705, EC 1.2.1.18, 1.2.1.27). Catalysed by malonate-semialdehyde dehydrogenase (acetylating) / methylmalonate-semialdehyde dehydrogenase: MMF93_02150, MMF93_11865.
- 3-Oxopropanoate <=> Acetyl-CoA. 3-Oxopropanoate + CoA + NADP+ <=> Acetyl-CoA + CO2 + NADPH + H+ (R00706, EC 1.2.1.18). Catalysed by malonate-semialdehyde dehydrogenase (acetylating) / methylmalonate-semialdehyde dehydrogenase: MMF93_02150, MMF93_11865.
- D-Fructose 6-phosphate <=> D-Fructose 1,6-bisphosphate. ATP + D-Fructose 6-phosphate <=> ADP + D-Fructose 1,6-bisphosphate (R00756, EC 2.7.1.11). Catalysed by ATP-dependent phosphofructokinase / diphosphate-dependent phosphofructokinase: MMF93_08710, MMF93_23310.
- 2-Oxo-2,3-dihydrofuran-5-acetate <=> 3-Oxoadipate. 2-Oxo-2,3-dihydrofuran-5-acetate + H2O <=> 3-Oxoadipate (R02991, EC 3.1.1.24). Catalysed by 3-oxoadipate enol-lactonase / 4-carboxymuconolactone decarboxylase: pcaC (MMF93_27115), MMF93_29165.
- Thiosulfate <=> Tetrathionate. 2 Thiosulfate + Decylubiquinone <=> Tetrathionate + Decylubiquinol (R07177, EC 1.8.5.2). Catalysed by thiosulfate dehydrogenase (quinone) large subunit: MMF93_20210.
- (Z)-But-2-ene-1,2,3-tricarboxylate <=> (2S,3R)-3-Hydroxybutane-1,2,3-tricarboxylate. (2S,3R)-3-Hydroxybutane-1,2,3-tricarboxylate <=> (Z)-But-2-ene-1,2,3-tricarboxylate + H2O (R04425, EC 4.2.1.99). Catalysed by aconitate hydratase A / 2-methylisocitrate dehydratase: acnA.
- Acetaldehyde <=> Acetate. Acetaldehyde + NAD+ + H2O <=> Acetate + NADH + H+ (R00710, EC 1.2.1.3). Catalysed by aldehyde dehydrogenase (NAD+): MMF93_06640, MMF93_10115, MMF93_18480, MMF93_20855.
- Acetate <=> Acetyl-CoA. ATP + Acetate + CoA <=> ADP + Acetyl-CoA + Orthophosphate (R00229, EC 6.2.1.13). Catalysed by acetate---CoA ligase (ADP-forming): MMF93_14400.
- Acetaldehyde <=> Acetate. Acetaldehyde + NADP+ + H2O <=> Acetate + NADPH + H+ (R00711, EC 1.2.1.-). Catalysed by aldehyde dehydrogenase: MMF93_03135.
- Glycolate <=> Glyoxylate. Glycolate + Oxygen <=> Glyoxylate + Hydrogen peroxide (R00475, EC 1.1.3.15). Catalysed by glycolate dehydrogenase FAD-linked subunit: MMF93_02735, MMF93_12550.
- Glycolate <=> Glyoxylate. Glycolate + Acceptor <=> Glyoxylate + Reduced acceptor (R00476, EC 1.1.99.14). Catalysed by glycolate dehydrogenase FAD-linked subunit: MMF93_02735, MMF93_12550.
- Fumarate + Acetoacetate <=> 4-Fumarylacetoacetate. Acetoacetate + Fumarate <=> 4-Fumarylacetoacetate + H2O (R01364, EC 3.7.1.2). Catalysed by fumarylacetoacetase: fahA (MMF93_19375).
- (S)-Malate <=> Glyoxylate. (S)-Malate + CoA <=> Acetyl-CoA + H2O + Glyoxylate (R00472, EC 2.3.3.9). Catalysed by malate synthase: aceB (MMF93_26735).
- Pyruvate <=> Phosphoenolpyruvate. ATP + Pyruvate <=> ADP + Phosphoenolpyruvate (R00200, EC 2.7.1.40). Catalysed by pyruvate kinase: pyk (MMF93_07900), pyk (MMF93_23295).
- Phosphoenolpyruvate <=> Enolpyruvoyl-2-diphospho-5'-guanosine. Phosphoenolpyruvate + GTP <=> Enolpyruvoyl-2-diphospho-5'-guanosine + Diphosphate (R12646, EC 2.7.7.105). Catalysed by 2-phospho-L-lactate/phosphoenolpyruvate guanylyltransferase: cofC.
- Enolpyruvoyl-2-diphospho-5'-guanosine + 7,8-Didemethyl-8-hydroxy-5-deazariboflavin <=> Dehydro coenzyme F420-0. Enolpyruvoyl-2-diphospho-5'-guanosine + 7,8-Didemethyl-8-hydroxy-5-deazariboflavin <=> GMP + Dehydro coenzyme F420-0 (R12648, EC 2.7.8.28). Catalysed by LPPG:FO 2-phospho-L-lactate transferase: cofD.
- Dehydro coenzyme F420-0 <=> Coenzyme F420-0. Coenzyme F420-0 + FMN <=> Dehydro coenzyme F420-0 + Reduced FMN (R12720, EC 1.3.8.17). Catalysed by dehydro coenzyme F420 reductase / coenzyme F420-0:L-glutamate ligase / coenzyme F420-1:gamma-L-glutamate ligase: MMF93_13300.
- Pyruvate <=> Acetyl-CoA. Pyruvate + CoA + NAD+ <=> Acetyl-CoA + CO2 + NADH + H+ (R00209, EC 1.2.1.104). Catalysed by pyruvate dehydrogenase E1 component: aceE (MMF93_07085), aceE (MMF93_09035), aceE (MMF93_10325); dihydrolipoyl dehydrogenase: lpdA (MMF93_09020), lpdA (MMF93_26270); pyruvate dehydrogenase E2 component (dihydrolipoyllysine-residue acetyltransferase): sucB (MMF93_07090), sucB (MMF93_09025).
- Succinate semialdehyde <=> Succinate. Succinate semialdehyde + NAD+ + H2O <=> Succinate + NADH + H+ (R00713, EC 1.2.1.16). Catalysed by succinate-semialdehyde dehydrogenase / glutarate-semialdehyde dehydrogenase: MMF93_20110, MMF93_29930.
- Succinate semialdehyde <=> Succinate. Succinate semialdehyde + NADP+ + H2O <=> Succinate + NADPH + H+ (R00714, EC 1.2.1.16, 1.2.1.79). Catalysed by succinate-semialdehyde dehydrogenase / glutarate-semialdehyde dehydrogenase: MMF93_20110, MMF93_29930.
- (S)-3-Hydroxybutanoyl-CoA <=> Acetoacetyl-CoA. (S)-3-Hydroxybutanoyl-CoA + NADP+ <=> Acetoacetyl-CoA + NADPH + H+ (R01976, EC 1.1.1.157). Catalysed by 3-hydroxybutyryl-CoA dehydrogenase: MMF93_05625, MMF93_23070, MMF93_27350, MMF93_29320.
- Oxaloacetate <=> Phosphoenolpyruvate. GTP + Oxaloacetate <=> GDP + Phosphoenolpyruvate + CO2 (R00431, EC 4.1.1.32). Catalysed by phosphoenolpyruvate carboxykinase (GTP): MMF93_21125.
- Oxaloacetate <=> Phosphoenolpyruvate. ITP + Oxaloacetate <=> IDP + Phosphoenolpyruvate + CO2 (R00726, EC 4.1.1.32). Catalysed by phosphoenolpyruvate carboxykinase (GTP): MMF93_21125.
- Adipate semialdehyde <=> Adipate. Adipate semialdehyde + NADP+ + H2O <=> Adipate + NADPH + H+ (R05099, EC 1.2.1.4). Catalysed by NADP-dependent aldehyde dehydrogenase: MMF93_07335.
- L-Glutamate <=> L-Glutamine. 2 L-Glutamate + NADP+ <=> L-Glutamine + 2-Oxoglutarate + NADPH + H+ (R00114, EC 1.4.1.13). Catalysed by glutamate synthase (NADPH) large chain: gltB; glutamate synthase (NADPH) small chain: MMF93_08140.
- L-Glutamate <=> 2-Oxoglutarate. L-Glutamate + NAD+ + H2O <=> 2-Oxoglutarate + Ammonia + NADH + H+ (R00243, EC 1.4.1.2). Catalysed by glutamate dehydrogenase: MMF93_13105.
- 2-Oxoglutarate <=> Succinyl-CoA. 2-Oxoglutarate + CoA + NAD+ <=> Succinyl-CoA + CO2 + NADH + H+ (R08549, EC 1.2.1.105). Catalysed by dihydrolipoyl dehydrogenase: lpdA; multifunctional 2-oxoglutarate metabolism enzyme: MMF93_22660.
- L-Glutamate <=> 4-Aminobutanoate. L-Glutamate <=> 4-Aminobutanoate + CO2 (R00261, EC 4.1.1.15). Catalysed by glutamate decarboxylase: MMF93_32070.
- 4-Aminobutanoate <=> Succinate semialdehyde. 4-Aminobutanoate + 2-Oxoglutarate <=> Succinate semialdehyde + L-Glutamate (R01648, EC 2.6.1.19). Catalysed by 4-aminobutyrate aminotransferase: MMF93_27200; 4-aminobutyrate aminotransferase / (S)-3-amino-2-methylpropionate transaminase / 5-aminovalerate transaminase: gabT.
- L-Glutamate <=> L-Glutamyl-tRNA(Glu). tRNA(Glu) + L-Glutamate + ATP <=> L-Glutamyl-tRNA(Glu) + Diphosphate + AMP (R05578, EC 6.1.1.17). Catalysed by glutamyl-tRNA synthetase: gltX (MMF93_24200).
- L-Glutamyl-tRNA(Glu) <=> (S)-4-Amino-5-oxopentanoate. L-Glutamyl-tRNA(Glu) + NADPH + H+ <=> (S)-4-Amino-5-oxopentanoate + tRNA(Glu) + NADP+ (R04109, EC 1.2.1.70). Catalysed by glutamyl-tRNA reductase: MMF93_18865.

Name of this pathway: Microbial metabolism in diverse environments - Streptomyces tubbatahanensis
KEGG pathway stub01120
Class: Pathway map
